824.5 (emmamglass/PATHGENN): Chloroalkane and chloroalkene degradation
Organism: Campylobacter gracilis
3 reactions and 3 genes.
The model file names no subsystems; reactions are grouped by the subsystem or pathway that their identifiers have in BiGG, VMH, KEGG or MetaCyc, so a group may be only a fragment of its pathway.
Identifiers like cgra:CGRAC_0397 are KEGG genes, often of other species, which seem to stand in for this genome's matching genes.

reaction | equation | compartment | EC | gene rule | PMID
rxn06890 | cis-3-Chloroallyl aldehyde + H2O → cis-3-Chloroacrylic acid + 3 H+ | cytosol | 1.2.1.3 | cgra:CGRAC_0397 | -
Chloroacetaldehyde:NAD+ oxidoreductase | 2-Chloroethanal + H2O + NAD ⇌ Chloroacetic acid + NADH + 2 H+ | cytosol | 1.2.1.-, 1.2.1.3 | cgra:CGRAC_0397 | -
Reduced Ferredoxin:Acetylene Oxidoreductase (Atp-Hydrolysing) | Ethyne + H2O + ATP + H+ + Reducedferredoxin ⇌ Ethylene + ADP + Phosphate + Oxidizedferredoxin | cytosol | 1.18.6.1 | mae:Maeo_0506 or mvu:Metvu_0884 | -